# Vancomycin resistance - Escherichia coli K-12 MG1655
KEGG pathway eco01502
Organism: Escherichia coli K-12 MG1655 (Prokaryotes > Bacteria > Enterobacteria > Escherichia)
Class: Human Diseases > Drug resistance: antimicrobial

Vancomycin (VCM) is a glycopeptide antibiotic agent that inhibits the synthesis of peptidolgycan in the production of bacterial cell walls. It is active in most Gram-positive bacteria and acts by binding to the D-Ala-D-Ala C-terminus of pentapeptide, thus blocking the addition of subunits to the peptidoglycan backbone. The resistance to VCM was first described among enterococci in the late 1980s in Europe. Subsequently, vancomycin-resistant enteococci (VRE) have been observed in many countries. The genes encoding resistance are carried on plasmids that can tranfer themselves from cell to cell and on tranponsons that can jump from plamids to the chromosome. Up to now, at least six resistance operon types are characterized, namely VanA, VanB, VanC, VanD, VanE and VanG. The VanA and VanB operons are detected on plasmids or in the chromosome, whereas the rest are found in the chromosome. In addition, Streptomyces, which is non-pathogenic, non-glycopeptide-producing actinomycete, also shows high-level resistance to VCM. In Streptomyces, novel genes (vanK and vanJ) are characterized with no counterparts found in the resistance clusters of pathogenic bacteria. The expression of vancomycin resistance pathway is induced by the VanS-VanR two component system, and D-Ala-D-Lac or D-Ala-D-Ser dipsipeptides are formed in place of D-Ala-D-Ala dipeptide. Thus, VCM cannot bind to pentadepsipeptide[D-Lac] or pentadepsipeptide[D-Ser]. The D-Ala-D-Lac variation shows high levels of resistance to VCM, especially in VanA type, wheras the D-Ala-D-Ser variation shows low levels of resistance. The modified pepidoglycan can interact with cross-linking enzymes (PBPs), thus cell wall is successfully formed.

Genes
- ddpX (b1488): D-alanyl-D-alanine dipeptidase [K08641; EC 3.4.13.22]
- ddlB (b0092): D-alanine--D-alanine ligase B [K01921; EC 6.3.2.4]
- ddlA (b0381): D-alanine--D-alanine ligase A [K01921; EC 6.3.2.4]
- dadX (b1190): alanine racemase 2 [K01775; EC 5.1.1.1]
- alr (b4053): alanine racemase 1 [K01775; EC 5.1.1.1]
- murF (b0086): D-alanyl-D-alanine-adding enzyme [K01929; EC 6.3.2.10]
- mraY (b0087): phospho-N-acetylmuramoyl-pentapeptide-transferase [K01000; EC 2.7.8.13]
- murG (b0090): N-acetylglucosaminyl transferase [K02563; EC 2.4.1.227]

Related pathways
- Peptidoglycan biosynthesis

References
- Courvalin P. Vancomycin resistance in gram-positive cocci. Clin Infect Dis 42 Suppl 1:S25-34 (2006) doi:10.1086/491711
- Chancey ST et al. Acquired inducible antimicrobial resistance in Gram-positive bacteria. Future Microbiol 7:959-78 (2012) doi:10.2217/fmb.12.63
- Arthur M et al. Glycopeptide resistance in enterococci. Trends Microbiol 4:401-7 (1996) PMID:8899966
- Cetinkaya Y et al. Vancomycin-resistant enterococci. Clin Microbiol Rev 13:686-707 (2000) doi:10.1128/CMR.13.4.686-707.2000
- Reynolds PE et al. Glycopeptide resistance mediated by enterococcal transposon Tn1546 requires production of VanX for hydrolysis of D-alanyl-D-alanine. Mol Microbiol 13:1065-70 (1994) PMID:7854121
- Evers S and Courvalin P. Regulation of VanB-type vancomycin resistance gene expression by the VanS(B)-VanR (B) two-component regulatory system in Enterococcus faecalis V583. J Bacteriol 178:1302-9 (1996) PMID:8631706
- Reynolds PE et al. Gene vanXYC encodes D,D -dipeptidase (VanX) and D,D-carboxypeptidase (VanY) activities in vancomycin-resistant Enterococcus gallinarum BM4174. Mol Microbiol 34:341-9 (1999) doi:10.1046/j.1365-2958.1999.01604.x
- Podmore AH and Reynolds PE. Purification and characterization of VanXY(C), a D,D-dipeptidase/D,D-carboxypeptidase in vancomycin-resistant Enterococcus gallinarum BM4174. Eur J Biochem 269:2740-6 (2002) doi:10.1046/j.1432-1033.2002.02946.x
- Reynolds PE and Courvalin P. Vancomycin resistance in enterococci due to synthesis of precursors terminating in D-alanyl-D-serine. Antimicrob Agents Chemother 49:21-5 (2005) doi:10.1128/AAC.49.1.21-25.2005
- Arias CA et al. Serine and alanine racemase activities of VanT: a protein necessary for vancomycin resistance in Enterococcus gallinarum BM4174. Microbiology 146 ( Pt 7):1727-34 (2000) doi:10.1099/00221287-146-7-1727
- Hong HJ et al. Vancomycin resistance VanS/VanR two-component systems. Adv Exp Med Biol 631:200-13 (2008) doi:10.1007/978-0-387-78885-2_14
- Depardieu F et al. The vanG glycopeptide resistance operon from Enterococcus faecalis revisited. Mol Microbiol 50:931-48 (2003) doi:10.1046/j.1365-2958.2003.03737.x
- McKessar SJ et al. Genetic characterization of vanG, a novel vancomycin resistance locus of Enterococcus faecalis. Antimicrob Agents Chemother 44:3224-8 (2000) doi:10.1128/AAC.44.11.3224-3228.2000
- Kwun MJ et al. In vivo studies suggest that induction of VanS-dependent vancomycin resistance requires binding of the drug to D-Ala-D-Ala termini in the peptidoglycan cell wall. Antimicrob Agents Chemother 57:4470-80 (2013) doi:10.1128/AAC.00523-13
- Hong HJ et al. Characterization of an inducible vancomycin resistance system in Streptomyces coelicolor reveals a novel gene (vanK) required for drug resistance. Mol Microbiol 52:1107-21 (2004) doi:10.1111/j.1365-2958.2004.04032.x
- Hong HJ et al. The role of the novel Fem protein VanK in vancomycin resistance in Streptomyces coelicolor. J Biol Chem 280:13055-61 (2005) doi:10.1074/jbc.M413801200
- Hutchings MI et al. The vancomycin resistance VanRS two-component signal transduction system of Streptomyces coelicolor. Mol Microbiol 59:923-35 (2006) doi:10.1111/j.1365-2958.2005.04953.x
- Hesketh A et al. Genome-wide dynamics of a bacterial response to antibiotics that target the cell envelope. BMC Genomics 12:226 (2011) doi:10.1186/1471-2164-12-226
- Koteva K et al. A vancomycin photoprobe identifies the histidine kinase VanSsc as a vancomycin receptor. Nat Chem Biol 6:327-9 (2010) doi:10.1038/nchembio.350
